Generated from BioCyc Pathway/Genome Database (bernardnguyen/RetSynth): PWY-6558, PWY-6564
Organism: an organism or community that the file does not name
11 reactions and 18 genes.

reaction | equation | compartment | EC | gene rule | PMID
5.1.3.17-RXN | a [heparan-sulfate]-beta-D-glucuronate <-> a [heparan sulfate]-alpha-L-iduronate | CCO-CYTOSOL | 5.1.3.17 | HS11947 | -
[heparan sulfate]-uronosyl-2-O-sulfotransferase | a [heparan sulfate]-alpha-L-iduronate + 3'-phosphoadenylyl-sulfate -> a [heparan-sulfate]-2-O-sulfo-alpha-L-iduronate + adenosine 3',5'-bisphosphate + H+ | CCO-CYTOSOL | 2.8.2.- | HS07933 | -
[heparan-sulfate]-6-O-sulfotransferase | a [heparan sulfate]-alpha-D-N-sulfoglucosamine + 3'-phosphoadenylyl-sulfate -> a [heparan sulfate]-alpha-D-N-sulfoglucosamine 6-O-sulfate + adenosine 3',5'-bisphosphate + H+ | CCO-CYTOSOL | 2.8.2.- | (G-12128) or (HS17320) or (HS06203) | -
RXN-11563 | a [heparan sulfate]-alpha-D-N-sulfoglucosamine 6-O-sulfate + 3'-phosphoadenylyl-sulfate -> a [heparan sulfate]-alpha-D-N-sulfoglucosamine 3,6-O-bissulfate + adenosine 3',5'-bisphosphate + H+ | CCO-CYTOSOL | 2.8.2.- | HS00082 | -
2.4.1.223-RXN | UDP-N-acetyl-alpha-D-glucosamine + a [protein]-3-O-(beta-D-GlcA-(1->3)-beta-D-Gal-(1->3)-beta-D-Gal-(1->4)-beta-D-Xyl)-L-serine -> a [protein]-3-O-(alpha-D-GlcNAc-(1->4)-beta-D-GlcA-(1->3)-beta-D-Gal-(1->3)-beta-D-Gal-(1->4)-beta-D-Xyl)-L-serine + H+ + UDP | CCO-CYTOSOL | 2.4.1.223 | (HS00333) or (HS08719) | -
2.4.1.225-RXN | a [protein]-3-O-(alpha-D-GlcNAc-(1->4)-beta-D-GlcA-(1->3)-beta-D-Gal-(1->3)-beta-D-Gal-(1->4)-beta-D-Xyl)-L-serine + UDP-alpha-D-glucuronate -> a [protein]-3-O-(beta-D-GlcA-(1->3)-alpha-D-GlcNAc-(1->4)-beta-D-GlcA-(1->3)-beta-D-Gal-(1->3)-beta-D-Gal-(1->4)-beta-D-Xyl)-L-serine + UDP + H+ | CCO-CYTOSOL | 2.4.1.225 | HS07726 and HS00012 | -
2.4.1.224-RXN | UDP-N-acetyl-alpha-D-glucosamine + a [protein]-3-O-(beta-D-GlcA-(1->3)-alpha-D-GlcNAc-(1->4)-beta-D-GlcA-(1->3)-beta-D-Gal-(1->3)-beta-D-Gal-(1->4)-beta-D-Xyl)-L-serine -> a [protein]-3-O-(alpha-D-GlcNAc-(1->4)-beta-D-GlcA-(1->3)-alpha-D-GlcNAc-(1->4)-beta-D-GlcA-(1->3)-beta-D-Gal-(1->3)-beta-D-Gal-(1->4)-beta-D-Xyl)-L-serine + UDP + H+ | CCO-CYTOSOL | 2.4.1.224 | (HS08259) or (HS07726 and HS00012) | -
2.8.2.29-RXN | a [heparan sulfate]-alpha-D-N-sulfoglucosamine + 3'-phosphoadenylyl-sulfate -> a [heparan sulfate]-alpha-D-N-sulfoglucosamine 3-O-sulfate + adenosine 3',5'-bisphosphate + H+ | CCO-CYTOSOL | 2.8.2.29 | HS04557 | -
2.8.2.23-RXN | a [heparan sulfate]-alpha-D-N-sulfoglucosamine + 3'-phosphoadenylyl-sulfate -> a [heparan sulfate]-alpha-D-N-sulfoglucosamine 3-O-sulfate + adenosine 3',5'-bisphosphate + H+ | CCO-CYTOSOL | 2.8.2.23 | HS00082 | -
heparan sulfate N-deacetylase | a [heparan]-N-acetyl-alpha-D-glucosamine + H2O -> a [heparan]-alpha-D-glucosamine + acetate + H+ | CCO-CYTOSOL | 3.1.1.- | (HS01001) or (HS09410) or (HS09011) or (HS06527) | -
2.8.2.30-RXN | a [heparan]-alpha-D-glucosamine + 3'-phosphoadenylyl-sulfate -> a [heparan sulfate]-alpha-D-glucosamine 3-sulfate + adenosine 3',5'-bisphosphate + H+ | CCO-CYTOSOL | 2.8.2.30 | (HS04884) or (HS07937) | -